# Sulfur cycle - Sphingopyxis sp. MG
KEGG pathway spho01320
Organism: Sphingopyxis sp. MG (Prokaryotes > Bacteria > Alphaproteobacteria > Sphingopyxis)
Genes are placed on KEGG's reference pathway by orthology. The organism may not use every step.
Class: Pathway map

Sulfur is one of the six most common chemical elements CHNOPS that constitute living organisms. This map shows a biogeochemical cycle of sulfur compounds and how different microorganisms are responsible for chemical transformations under different environments including atmospheric, hydrospheric and lithospheric environments. Details of chemical reactions and responsible enzymes are shown in map00920 for Sulfur metabolism. Here chemical transformations are represented by KEGG modules, including sulfur reduction from elemental sulfur to hydrogen sulfide by sulfur-reducing bacteria and archaea, sulfide oxidation from hydrogen sulfide to elemental sulfur by sulfur-oxidizing phototrophs, sulfur oxidataion from thiosulfate to sulfate by sulfur-oxidizing chemotrophs, dissimilatory sulfate reduction by sulfate-reducing bacteria and archaea, and assimilatory sulfate reduction by both prokaryotes and eukaryotes excluding animals.

Assimilatory sulfate reduction, sulfate => H2S (module M00176, complete in this genome):
(1) Sulfate => Adenylyl sulfate. ATP + Sulfate <=> Diphosphate + Adenylyl sulfate (R00529, EC 2.7.7.4). Catalysed by bifunctional enzyme CysN/CysC: C3E99_07430; sulfate adenylyltransferase subunit 2: C3E99_07425.
(2) Adenylyl sulfate => 3'-Phosphoadenylyl sulfate. ATP + Adenylyl sulfate <=> ADP + 3'-Phosphoadenylyl sulfate (R00509, EC 2.7.1.25). Catalysed by bifunctional enzyme CysN/CysC: C3E99_07430.
(3) 3'-Phosphoadenylyl sulfate => Sulfite. Thioredoxin + 3'-Phosphoadenylyl sulfate <=> Thioredoxin disulfide + Sulfite + Adenosine 3',5'-bisphosphate (R02021, EC 1.8.4.8). Catalysed by phosphoadenosine phosphosulfate reductase: C3E99_06380.
(4) Sulfite => Hydrogen sulfide. Hydrogen sulfide + 3 NADP+ + 3 H2O <=> Sulfite + 3 NADPH + 3 H+ (R00858, EC 1.8.1.2). Catalysed by sulfite reductase (NADPH) flavoprotein alpha-component: C3E99_18380; sulfite reductase (NADPH) hemoprotein beta-component: C3E99_06390, C3E99_18385.

Further reactions:
* Hydrogen sulfide => L-Cysteine. O-Acetyl-L-serine + Hydrogen sulfide <=> L-Cysteine + Acetate (R00897, EC 2.5.1.47). Catalysed by cysteine synthase: C3E99_04115, cysK (C3E99_07450), C3E99_17185.

Modules complete in this genome:
* Cysteine biosynthesis, serine => cysteine (M00021)
* Assimilatory sulfate reduction, sulfate => H2S (M00176)
